One subsystem of output_orthofinder_from_IAI1 (PaulineGHG/aucomana), a genome-scale metabolic model of an organism or community that the file does not name: 3 reactions and 11 genes.

reaction | equation | compartment | EC | gene rule | PMID
alcohol dehydrogenase, 1-propanol preferring | ethanol + NAD+ <-> acetaldehyde + NADH + H+ | cytosol | - | (UTI89_C4131 and UTI89_C4965) or (UTI89_C2777) or (UTI89_C0376) or (UTI89_C1438 and UTI89_C4967) or (UTI89_C1696) | -
putative aldehyde dehydrogenase, ethanolamine utilization protein | acetaldehyde + CoA + NAD+ <-> acetyl-CoA + NADH + H+ | cytosol | - | (UTI89_C2779) or (UTI89_C1438 and UTI89_C4967) | -
pyruvate formate lyase I | formate + acetyl-CoA <-> pyruvate + CoA | cytosol | - | (UTI89_C3549) or (UTI89_C0974) or (UTI89_C2901) | -

Genes: UTI89_C2779, UTI89_C1438, UTI89_C4967, UTI89_C4131, UTI89_C4965, UTI89_C2777, UTI89_C0376, UTI89_C1696, UTI89_C3549, UTI89_C0974, UTI89_C2901

Subsystem: pyruvate fermentation to ethanol I